53436.3 (emmamglass/PATHGENN): Pantothenate and CoA biosynthesis
Organism: Treponema pallidum subsp. endemicum
9 reactions and 5 genes.
The model file names no subsystems; reactions are grouped by the subsystem or pathway that their identifiers have in BiGG, VMH, KEGG or MetaCyc, so a group may be only a fragment of its pathway.
Gene identifiers with a prefix, such as tpa:TP_0828, appear to be sequence matches in KEGG and can belong to other species.

1. CoA:apo-[acyl-carrier-protein] pantetheinephosphotransferase, EC 2.7.8.-, 2.7.8.7
   CoA + apo-ACP <=> Adenosine 3-5-bisphosphate + ACP  (cytosol)
   Genes: tpa:TP_0828

2. ATP:pantothenate 4'-phosphotransferase, EC 2.7.1.33
   PAN + ATP <=> 4-phosphopantothenate + ADP + H+  (cytosol)
   Genes: tpa:TP_0431

3. (R)-4'-Phosphopantothenate:L-cysteine ligase, EC 6.3.2.5, 6.3.2.51
   ATP + L-Cysteine + 4-phosphopantothenate => PPi + AMP + 2 H+ + (R)-4'-Phosphopantothenoyl-L-cysteine  (cytosol)

4. ATP:pantothenate 4'-phosphotransferase, EC 2.7.1.33
   N-Pantothenoylcysteine + ATP <=> (R)-4'-Phosphopantothenoyl-L-cysteine + ADP + H+  (cytosol)
   Genes: tpa:TP_0431

5. (R)-Pantoate:NADP+ 2-oxidoreductase, EC 1.1.1.169
   Pantoate + NADP <=> 2-Dehydropantoate + NADPH + H+  (cytosol)
   Genes: sdz:Asd1617_00381

6. N-((R)-Pantothenoyl)-L-cysteine carboxy-lyase, EC 4.1.1.30
   N-Pantothenoylcysteine + H+ => CO2 + Pantetheine  (cytosol)

7. ATP:pantothenate 4'-phosphotransferase, EC 2.7.1.33, 2.7.1.34
   Pantetheine + ATP <=> Phosphopantetheine + ADP + H+  (cytosol)
   Genes: tpa:TP_0431

8. Pantetheine-Phosphate Adenylyltransferase, EC 2.7.7.3
   ATP + Phosphopantetheine => PPi + Dephospho-CoA  (cytosol)
   Genes: tpa:TP_0283

9. Dephospho-Coa Kinase, EC 2.7.1.24
   Dephospho-CoA + ATP => ADP + CoA + H+  (cytosol)
   Genes: tpa:TP_0296

Genes: tpa:TP_0828, tpa:TP_0431, sdz:Asd1617_00381, tpa:TP_0296, tpa:TP_0283